PlantCoreMetabolism v1.3.0 (cropsinsilico/tissue-specific-FBA-models): chorismatebiosynthesis
Organism: an organism or community that the file does not name
14 reactions and 21 genes.

reaction | equation | compartment | EC | gene rule | PMID
DAHPSYN_RXN_p1: DAHPSYN-RXN:2-dehydro-3-deoxyphosphoheptonate aldolase | PHOSPHO-ENOL-PYRUVATE + H2O + ERYTHROSE-4P → Pi + 3-DEOXY-D-ARABINO-HEPTULOSONATE-7-P | compartment p1 | 2.5.1.54 | Glyma.15G054700 or Glyma.02G208400 or Glyma.14G176600 or Glyma.06G101700 | -
3_DEHYDROQUINATE_SYNTHASE_RXN_p1: 3-DEHYDROQUINATE-SYNTHASE-RXN:NIL | 3-DEOXY-D-ARABINO-HEPTULOSONATE-7-P → 5-Dehydroquinate + Pi | compartment p1 | 4.2.3.4 | Glyma.11G078700 or Glyma.01G164300 | -
3_DEHYDROQUINATE_DEHYDRATASE_RXN_p1: 3-DEHYDROQUINATE-DEHYDRATASE-RXN:NIL | 5-Dehydroquinate → H+ + 3-DEHYDRO-SHIKIMATE + H2O | compartment p1 | 4.2.1.10 | Glyma.19G239800 or Glyma.20G230300 or Glyma.03G242400 or Glyma.08G264000 or Glyma.01G082200 | -
SHIKIMATE_5_DEHYDROGENASE_RXN_p1: SHIKIMATE-5-DEHYDROGENASE-RXN:Shikimate 5-dehydrogenase | 2 H+ + 3-DEHYDRO-SHIKIMATE + NADPH → Shikimate + NADP | compartment p1 | 1.1.1.25 | Glyma.01G082200 or Glyma.08G264000 or Glyma.19G239800 or Glyma.03G242400 or Glyma.20G230300 | -
SHIKIMATE_KINASE_RXN_p1: SHIKIMATE-KINASE-RXN:shikimate-kinase | Shikimate + 0.9 ATP + 0.1 aATP → SHIKIMATE-5P + 0.9 H+ + 0.8 ADP + 0.2 aADP | compartment p1 | 2.7.1.71 | Glyma.04G219200 or Glyma.08G141500 or Glyma.06G146600 or Glyma.18G121700 or Glyma.04G219300 or Glyma.05G183700 | -
2.5.1.19_RXN_p1: 2.5.1.19-RXN:NIL | SHIKIMATE-5P + PHOSPHO-ENOL-PYRUVATE → Pi + 3-ENOLPYRUVYL-SHIKIMATE-5P | compartment p1 | 2.5.1.19 | Glyma.03G027400 or Glyma.01G139600 | -
CHORISMATE_SYNTHASE_RXN_p1: CHORISMATE-SYNTHASE-RXN:Chorismate synthase | 3-ENOLPYRUVYL-SHIKIMATE-5P → Pi + Chorismate | compartment p1 | 4.2.3.5 | Glyma.20G179500 or Glyma.10G211400 | -
DAHPSYN_RXN_p2: DAHPSYN-RXN:2-dehydro-3-deoxyphosphoheptonate aldolase | PHOSPHO-ENOL-PYRUVATE + H2O + ERYTHROSE-4P → Pi + 3-DEOXY-D-ARABINO-HEPTULOSONATE-7-P | compartment p2 | 2.5.1.54 | Glyma.15G054700 or Glyma.02G208400 or Glyma.14G176600 or Glyma.06G101700 | -
3_DEHYDROQUINATE_SYNTHASE_RXN_p2: 3-DEHYDROQUINATE-SYNTHASE-RXN:NIL | 3-DEOXY-D-ARABINO-HEPTULOSONATE-7-P → 5-Dehydroquinate + Pi | compartment p2 | 4.2.3.4 | Glyma.11G078700 or Glyma.01G164300 | -
3_DEHYDROQUINATE_DEHYDRATASE_RXN_p2: 3-DEHYDROQUINATE-DEHYDRATASE-RXN:NIL | 5-Dehydroquinate → 3-DEHYDRO-SHIKIMATE + H+ + H2O | compartment p2 | 4.2.1.10 | Glyma.19G239800 or Glyma.20G230300 or Glyma.03G242400 or Glyma.08G264000 or Glyma.01G082200 | -
SHIKIMATE_5_DEHYDROGENASE_RXN_p2: SHIKIMATE-5-DEHYDROGENASE-RXN:Shikimate 5-dehydrogenase | 2 H+ + 3-DEHYDRO-SHIKIMATE + NADPH → Shikimate + NADP | compartment p2 | 1.1.1.25 | Glyma.01G082200 or Glyma.08G264000 or Glyma.19G239800 or Glyma.03G242400 or Glyma.20G230300 | -
SHIKIMATE_KINASE_RXN_p2: SHIKIMATE-KINASE-RXN:shikimate-kinase | Shikimate + 0.9 ATP + 0.1 aATP → SHIKIMATE-5P + 0.9 H+ + 0.8 ADP + 0.2 aADP | compartment p2 | 2.7.1.71 | Glyma.04G219200 or Glyma.08G141500 or Glyma.06G146600 or Glyma.18G121700 or Glyma.04G219300 or Glyma.05G183700 | -
2.5.1.19_RXN_p2: 2.5.1.19-RXN:NIL | SHIKIMATE-5P + PHOSPHO-ENOL-PYRUVATE → 3-ENOLPYRUVYL-SHIKIMATE-5P + Pi | compartment p2 | 2.5.1.19 | Glyma.03G027400 or Glyma.01G139600 | -
CHORISMATE_SYNTHASE_RXN_p2: CHORISMATE-SYNTHASE-RXN:Chorismate synthase | 3-ENOLPYRUVYL-SHIKIMATE-5P → Pi + Chorismate | compartment p2 | 4.2.3.5 | Glyma.20G179500 or Glyma.10G211400 | -